One subsystem of CH (cumbof/muODE), a genome-scale metabolic model of an organism or community that the file does not name: 6 reactions and 2 genes.

- L-Alanine ⇌ D-Alanine in the cytosol. alanine racemase (EC 5.1.1.10, 5.1.1.1), encoded by CP036523_1_1257 or CP036523_1_444. KEGG R00401; MetaNetX MNXR95693.
- L-Glutamine ⇌ D-Glutamine in the cytosol. glutamine racemase (EC 5.1.1.10, 5.1.1.1), encoded by CP036523_1_1257 or CP036523_1_444. KEGG R00579; MetaNetX MNXR106589.
- L-Serine ⇌ D-Serine in the cytosol. serine racemase (EC 5.1.1.10, 5.1.1.1), encoded by CP036523_1_1257 or CP036523_1_444. KEGG R00589; MetaNetX MNXR104348.
- Ornithine ⇌ D-Ornithine in the cytosol. ornithine racemase (EC 5.1.1.10, 5.1.1.1), encoded by CP036523_1_1257 or CP036523_1_444. KEGG R00672; MetaNetX MNXR106636.
- L-Cysteine ⇌ D-Cysteine in the cytosol. 2-Amino-3-mercaptopropionic acid racemase (EC 5.1.1.10, 5.1.1.1), encoded by CP036523_1_1257 or CP036523_1_444. KEGG R00903; MetaNetX MNXR106740.
- L-Amino acid ⇌ D-Amino acid in the cytosol. amino-acid racemase (EC 5.1.1.10, 5.1.1.1), encoded by CP036523_1_1257 or CP036523_1_444. KEGG R01265; MetaNetX MNXR106895.

Genes: CP036523_1_1257, CP036523_1_444

Subsystem: ansatrienin biosynthesis